Riboflavin metabolism in Escherichia coli O6:K15:H31 (strain 536 / UPEC)
Subsystem of Path2Models BMID000000141839, a genome-scale metabolic model of Escherichia coli O6:K15:H31 (strain 536 / UPEC). It holds 13 reactions and 18 genes.
The model assigns no subsystems; reactions are grouped by the KEGG pathway of their KEGG reaction, so a group may be only a fragment of its pathway. Arrows are two-way because the pipeline did not curate directions.

1. ATP:FMN adenylyltransferase, EC 2.7.7.2
   H(+) + ATP + flavin mononucleotide <=> diphosphate(3-) + FAD  (intracellular)
   Genes: ECP_0023 or MetaCyc_GIY5_22_MONOMER

2. GTP 7,8-8,9-dihydrolase (diphosphate-forming), EC 3.5.4.25
   3 H2O + GTP <=> 2 H(+) + diphosphate(3-) + formate + 2,5-diamino-4-hydroxy-6-(5-phosphonatoribosylamino)pyrimidine(3-)  (intracellular)
   Genes: ECP_1330 or MetaCyc_GIY5_1339_MONOMER

3. 2,5-Diamino-6-hydroxy-4-(5-phosphoribosylamino)-pyrimidine 2-aminohydrolase, EC 3.5.4.26
   H(+) + H2O + 2,5-diamino-4-hydroxy-6-(5-phosphonatoribosylamino)pyrimidine(3-) <=> NH4(+) + 5-amino-6-(5-phospho-D-ribosylamino)uracil  (intracellular)
   Genes: ECP_0473 or MetaCyc_GIY5_474_MONOMER

4. 5-amino-6-(5-phosphoribitylamino)uracil:NADP+ 1'-oxidoreductase, EC 1.1.1.193
   H(+) + 5-amino-6-(5-phospho-D-ribosylamino)uracil + NADPH <=> 5-amino-6-(5-phospho-D-ribitylamino)uracil + NADP(+)  (intracellular)
   Genes: ECP_0473 or MetaCyc_GIY5_474_MONOMER

5. R07280, EC 3.1.3.-
   5-amino-6-(D-ribitylamino)uracil + phosphate <=> 5-amino-6-(5-phospho-D-ribitylamino)uracil + H2O  (intracellular)

6. FMNH2:NADP+ oxidoreductase, EC 1.5.1.-, 1.5.1.29, 1.5.1.38, 1.5.1.39
   2 H(+) + flavin mononucleotide + NADPH <=> FMNH2 + NADP(+)  (intracellular)
   Genes: ECP_0949 or ECP_4057 or MetaCyc_GIY5_4089_MONOMER or MetaCyc_GIY5_954_MONOMER

7. FMNH2:NAD+ oxidoreductase, EC 1.5.1.-, 1.5.1.29, 1.5.1.39, 1.5.1.41, 1.5.1.42
   2 H(+) + NADH(2-) + flavin mononucleotide <=> FMNH2 + NAD(+)  (intracellular)
   Genes: ECP_4057 or ECP_0949

8. D-ribulose 5-phosphate formate-lyase (L-3,4-dihydroxybutan-2-one 4-phosphate-forming), EC 4.1.99.12
   H(+) + 1-deoxy-L-glycero-tetrulose 4-phosphate + formate <=> D-ribulose 5-phosphate(2-)  (intracellular)
   Genes: ECP_3136 or MetaCyc_GIY5_3158_MONOMER

9. riboflavin-5-phosphate phosphohydrolase (acid optimum), EC 3.1.3.-, 3.1.3.2
   H2O + flavin mononucleotide <=> riboflavin + phosphate  (intracellular)
   Genes: ECP_0985 or ECP_4283

10. ATP:riboflavin 5'-phosphotransferase, EC 2.7.1.26
   H(+) + flavin mononucleotide + ADP <=> riboflavin + ATP  (intracellular)
   Genes: ECP_0023 or MetaCyc_GIY5_22_MONOMER

11. 6,7-Dimethyl-8-(1-D-ribityl)lumazine:6,7-dimethyl-8-(1-D-ribityl)lumazine 2,3-butanediyltransferase, EC 2.5.1.9
   H(+) + riboflavin + 5-amino-6-(D-ribitylamino)uracil <=> H(+) + 2 6,7-dimethyl-8-(1-D-ribityl)lumazine  (intracellular)
   Genes: ECP_1609 or MetaCyc_GIY5_475_MONOMER or MetaCyc_GIY5_1616_MONOMER

12. 5-amino-6-(D-ribitylamino)uracil butanedionetransferase, EC 2.5.1.78, 2.5.1.9
   H(+) + 6,7-dimethyl-8-(1-D-ribityl)lumazine + 2 H2O + phosphate <=> H(+) + 1-deoxy-L-glycero-tetrulose 4-phosphate + 5-amino-6-(D-ribitylamino)uracil  (intracellular)
   Genes: ECP_0474 or MetaCyc_GIY5_475_MONOMER

13. CTP:riboflavin 5'-phosphotransferase, EC 2.7.1.161
   H(+) + CDP + flavin mononucleotide <=> riboflavin + CTP(3-)  (intracellular)
   Genes: ECP_0023